Transport in Hallella multisaccharivorax DSM 17128
Subsystem of 688246.3 (emmamglass/ProbioticsAndWomensHealth), a genome-scale metabolic model of Hallella multisaccharivorax DSM 17128. It holds 44 reactions.
The model file names no subsystems; reactions are grouped by the subsystem or pathway that their identifiers have in BiGG, VMH, KEGG or MetaCyc, so a group may be only a fragment of its pathway.

1. Thiamine transport via diffusion (extracellular to periplasm) (rxn09300_c)
   Thiamin [extracellular] <=> Thiamin [cytosol]

2. Mg2+-Importing Atpase (rxn08924_c), EC 3.6.3.2, 7.2.2.m
   H2O [extracellular] + Mg [extracellular] + ATP [cytosol] => ADP [cytosol] + Phosphate [cytosol] + H+ [cytosol] + Mg [cytosol]

3. ribose transport via diffusion (extracellular to periplasm) (rxn09228_c)
   D-Ribose [extracellular] <=> D-Ribose [cytosol]

4. Riboflavin permease (rxn05224_c)
   Riboflavin [extracellular] <=> Riboflavin [cytosol]

5. Light_rxn_1 (rxn31584_c)
   2 NADPH [cytosol] + O2 [cytosol] + 14 H+ [cytosol] => 12 H+ [extracellular] + 2 H2O [extracellular] + 2 NADP [cytosol]

6. ATP phosphohydrolase (polar-amino-acid-importing) (rxn18579_c), EC 3.6.3.21
   H2O [extracellular] + ATP [cytosol] + L-Tyrosine [extracellular] => ADP [cytosol] + Phosphate [cytosol] + H+ [cytosol] + L-Tyrosine [cytosol]

7. Trans-Rxnavi-26458.Ce.Brachyexp.Deoxyadenosine_Deoxyadenosine (rxn10939_c)
   Deoxyadenosine [extracellular] <=> Deoxyadenosine [cytosol]

8. deoxycytidine transport via diffusion (extracellular to periplasm) (rxn08317_c)
   Deoxycytidine [extracellular] <=> Deoxycytidine [cytosol]

9. Cotransport of L-alanine and H+ (rxn47859_c)
   2 L-Alanine [extracellular] + 2 H+ [extracellular] <=> 2 L-Alanine [cytosol] + 2 H+ [cytosol]

10. Cotransport of L-histidine and H+ (rxn44825_c)
   2 L-Histidine [extracellular] + 2 H+ [extracellular] <=> 2 H+ [cytosol] + 2 L-Histidine [cytosol]

11. Low-affinity glucose transporter HXT1 (rxn12996_c)
   D-Fructose [extracellular] <=> D-Fructose [cytosol]

12. Cotransport of L-phenylalanine and H+ (rxn40745_c)
   2 L-Phenylalanine [extracellular] + 2 H+ [extracellular] <=> 2 L-Phenylalanine [cytosol] + 2 H+ [cytosol]

13. Chloride/Proton Antiport (rxn08233_c)
   2 Cl- [extracellular] + H+ [extracellular] <=> H+ [cytosol] + 2 Cl- [cytosol]

14. Folate Transport (Plasma Membrane) (rxn29888_c)
   Folate [extracellular] <=> Folate [cytosol]

15. TRANS-RXN-227.cm (rxn29082_c)
   Citrulline [extracellular] <=> Citrulline [cytosol]

16. rxn43341_c, EC 7.2.4.2
   2 Na+ [extracellular] + Oxaloacetate [extracellular] + H+ [extracellular] <=> 2 Na+ [cytosol] + CO2 [cytosol] + Pyruvate [cytosol]

17. Cotransport of L-methionine and H+ (rxn47471_c)
   2 L-Methionine [extracellular] + 2 H+ [extracellular] <=> 2 L-Methionine [cytosol] + 2 H+ [cytosol]

18. Sulfite Reductase (methylmenaquinone) (rxn13746_c)
   Sulfite [extracellular] + 3 methymenaquinol 7 [extracellular] <=> 3 methylmenaquinone 7 [cytosol] + 3 H2O [cytosol] + H2S [cytosol]

19. Tetrathionate Reductase (rxn13752_c)
   Tetrathionate [extracellular] + methymenaquinol 7 [extracellular] <=> 2 H2S2O3 [cytosol] + methylmenaquinone 7 [cytosol]

20. Nicotinamide acid uptake (rxn32452_c)
   Nicotinamide [extracellular] <=> Nicotinamide [cytosol]

21. L-threonine transport via diffusion (extracellular to periplasm) (rxn09307_c)
   L-Threonine [extracellular] <=> L-Threonine [cytosol]

22. cobalt (Co+2) transport via diffusion (extracellular to periplasm) (rxn08241_c)
   Co2+ [extracellular] <=> Co2+ [cytosol]

23. sulfate transport exchange via proton symport (rxn10604_c)
   H+ [extracellular] + Sulfite [extracellular] <=> H+ [cytosol] + Sulfite [cytosol]

24. manganese transport in via permease (no H+) (rxn08947_c)
   Mn2+ [extracellular] <=> Mn2+ [cytosol]

25. tryptophan uptake (rxn05222_c)
   L-Tryptophan [extracellular] <=> L-Tryptophan [cytosol]

26. Cotransport of L-leucine and H+ (rxn46214_c)
   2 H+ [extracellular] + 2 L-Leucine [extracellular] <=> 2 H+ [cytosol] + 2 L-Leucine [cytosol]

27. Nonpolar-Amino-Acid-Transporting Atpase (rxn05168_c), EC 3.6.3.22
   L-Valine [extracellular] + H2O [extracellular] + ATP [cytosol] => ADP [cytosol] + Phosphate [cytosol] + H+ [cytosol] + L-Valine [cytosol]

28. Trans-Rxnbwi-115362.Ce.Maizeexp.Val_Val (rxn05245_c)
   L-Valine [extracellular] <=> L-Valine [cytosol]

29. TRANS-RXN0-240.cp (rxn29122_c)
   BIOT [extracellular] <=> BIOT [cytosol]

30. - (rxn32502_c)
   L-Glutamate [extracellular] + L-Proline [extracellular] <=> L-Glutamate [cytosol] + L-Proline [cytosol]

31. aspartate-glutamate peroxisomal shuttle (rxn09865_c)
   L-Glutamate [extracellular] + L-Aspartate [extracellular] <=> L-Glutamate [cytosol] + L-Aspartate [cytosol]

32. JM_Cre_733 (rxn34088_c)
   Oxaloacetate [extracellular] + H+ [extracellular] + Citrate [extracellular] <=> Oxaloacetate [cytosol] + H+ [cytosol] + Citrate [cytosol]

33. Vitamin B6 Transport (Plasma Membrane) (rxn13097_c)
   Pyridoxol [extracellular] <=> Pyridoxol [cytosol]

34. MAN6P transport in/out via proton symport (rxn05676_c)
   D-mannose-6-phosphate [extracellular] + H+ [extracellular] <=> H+ [cytosol] + D-mannose-6-phosphate [cytosol]

35. Mannose-6-phosphate transport via phosphate antiport (periplasm) (rxn08879_c)
   2 Phosphate [extracellular] + D-mannose-6-phosphate [extracellular] <=> 2 Phosphate [cytosol] + D-mannose-6-phosphate [cytosol]

36. calcium (Ca+2) transport via diffusion (extracellular to periplasm) (rxn08186_c)
   Ca2+ [extracellular] <=> Ca2+ [cytosol]

37. D-Glucose Transport Via Pep:Pyr Pts (rxn05226_c)
   D-Glucose [extracellular] + Phosphoenolpyruvate [cytosol] => Pyruvate [cytosol] + D-glucose-6-phosphate [cytosol]

38. L-Lysine Transport Out Via Proton Antiport Reversible (rxn05305_c)
   L-Lysine [extracellular] + H+ [extracellular] <=> L-Lysine [cytosol] + H+ [cytosol]

39. sodium independent glutamine/arginine exchange (rxn27379_c)
   L-Arginine [extracellular] + L-Glutamine [extracellular] <=> L-Arginine [cytosol] + L-Glutamine [cytosol]

40. Cotransport of L-glycine and H+ (rxn42058_c)
   2 Glycine [extracellular] + 2 H+ [extracellular] <=> 2 Glycine [cytosol] + 2 H+ [cytosol]

41. Trans-Rxnbwi-115637.Ce.Maizeexp.Asn_Asn (rxn05508_c)
   H+ [extracellular] + L-Asparagine [extracellular] <=> H+ [cytosol] + L-Asparagine [cytosol]

42. L-Isoleucine Transport In Via Sodium Symport (rxn05241_c)
   L-Isoleucine [extracellular] + Na+ [extracellular] <=> L-Isoleucine [cytosol] + Na+ [cytosol]

43. Cotransport of L-cysteine and H+ (rxn47074_c)
   2 H+ [extracellular] + 2 L-Cysteine [extracellular] <=> 2 H+ [cytosol] + 2 L-Cysteine [cytosol]

44. Cotransport of L-serine and H+ (rxn42988_c)
   2 L-Serine [extracellular] + 2 H+ [extracellular] <=> 2 L-Serine [cytosol] + 2 H+ [cytosol]